One subsystem of Published model iCA1273, a genome-scale metabolic model of an organism that the file does not name: 129 reactions and 65 genes.
The model file names no subsystems; reactions are grouped by the subsystem or pathway that their identifiers have in BiGG, VMH, KEGG or MetaCyc, so a group may be only a fragment of its pathway.

- 2' 3' Cyclic UMP + H2O -> 3' UMP + H+ in the periplasm. 2 3 cyclic nucleotide phosphodiesterase UMP periplasm (EC 3.1.4.16), encoded by ECW_m4577.
- 3' UMP + H2O -> Phosphate + Uridine in the periplasm. 3 nucleotidase UMP periplasm (EC 3.1.3.6), encoded by ECW_m4577.
- 2' 3' Cyclic CMP + H2O -> 3' cmp + H+ in the periplasm. 2 3 cyclic nucleotide phosphodiesterase CMP periplasm (EC 3.1.4.16), encoded by ECW_m4577.
- 3' cmp + H2O -> Cytidine + Phosphate in the periplasm. 3 nucleotidase CMP periplasm (EC 3.1.3.6), encoded by ECW_m4577.
- 2' 3' Cyclic AMP + H2O -> 3' AMP + H+ in the periplasm. 2 3 cyclic nucleotide phosphodiesterase AMP periplasm (EC 3.1.4.16), encoded by ECW_m4577.
- 3' AMP + H2O -> Adenosine + Phosphate in the periplasm. 3 nucleotidase AMP periplasm (EC 3.1.3.6), encoded by ECW_m4577.
- 2' 3' Cyclic GMP + H2O -> 3' GMP + H+ in the periplasm. 2 3 cyclic nucleotide phosphodiesterase GMP periplasm (EC 3.1.4.16), encoded by ECW_m4577.
- 3' GMP + H2O -> Guanosine + Phosphate in the periplasm. 3 nucleotidase GMP periplasm (EC 3.1.3.6), encoded by ECW_m4577.
- AMP + ATP <-> 2 ADP in the cytosol. adenylate kinase (EC 2.7.4.3), encoded by ECW_m0546.
- AMP + GTP <-> ADP + GDP in the cytosol. adentylate kinase GTP (EC 2.7.4.10, 2.7.4.4), encoded by ECW_m0546.
- ATP -> cAMP + Diphosphate in the cytosol. adenylate cyclase (EC 4.6.1.1), encoded by ECW_m4107.
- cAMP + H2O -> AMP + H+ in the cytosol. 3 5 cyclic nucleotide phosphodiesterase (EC 3.1.4.17, 3.1.4.53), encoded by ECW_m1617.
- ADPribose + H2O -> AMP + 2 H+ + alpha D Ribose 5 phosphate in the cytosol. ADPribose diphosphatase (EC 3.6.1.13), encoded by ECW_m3652.
- AMP + H2O -> Adenine + alpha D Ribose 5 phosphate in the cytosol. AMP nucleosidase (EC 3.2.2.4), encoded by ECW_m2154.
- Adenine + H2O + H+ -> Hypoxanthine + Ammonium in the cytosol. adenine deaminase (EC 3.5.4.2), encoded by ECW_m3963.
- H2O + Hypoxanthine + NAD+ -> H+ + Nicotinamide adenine dinucleotide reduced + Xanthine in the cytosol. hypoxanthine dehydrogenase (EC 1.17.1.4), encoded by ECW_m3119 and ECW_m3120 and ECW_m3121.
- H2O + NAD+ + Xanthine -> H+ + Nicotinamide adenine dinucleotide reduced + Urate in the cytosol. xanthine dehydrogenase (EC 1.17.1.4), encoded by ECW_m3119 and ECW_m3120 and ECW_m3121.
- 5 Phospho alpha D ribose 1 diphosphate + Xanthine -> Diphosphate + Xanthosine 5' phosphate in the cytosol. xanthine phosphoribosyltransferase (EC 2.4.2.22, 2.4.2.8), encoded by ECW_m0352.
- H2O + Xanthosine 5' phosphate -> Phosphate + Xanthosine in the cytosol. 5 nucleotidase XMP (EC 3.1.3.5), encoded by ECW_m2950.
- H2O + Xanthosine -> D Ribose + Xanthine in the cytosol. Xanthosine hydrolase (EC 3.2.2.1), encoded by ECW_m0029.
- Hypoxanthine + 5 Phospho alpha D ribose 1 diphosphate -> IMP + Diphosphate in the cytosol. hypoxanthine phosphoribosyltransferase Hypoxanthine (EC 2.4.2.8), encoded by ECW_m0352 or ECW_m0122.
- H2O + IMP -> Inosine + Phosphate in the cytosol. 5 nucleotidase IMP (EC 3.1.3.5, 3.1.3.99), encoded by ECW_m2950.
- H2O + Inosine -> Hypoxanthine + D Ribose in the cytosol. Inosine hydrolase (EC 3.2.2.1, 3.2.2.2, 3.2.2.8), encoded by ECW_m0029.
- Inosine + Phosphate <-> Hypoxanthine + alpha D Ribose 1 phosphate in the cytosol. purine nucleoside phosphorylase Inosine (EC 2.4.2.1, 2.4.2.15), encoded by ECW_m4746.
- Deoxyinosine + Phosphate <-> 2 Deoxy D ribose 1 phosphate + Hypoxanthine in the cytosol. purine nucleoside phosphorylase Deoxyinosine (EC 2.4.2.1, 2.4.2.4), encoded by ECW_m4746.
- Deoxyuridine + Phosphate <-> 2 Deoxy D ribose 1 phosphate + Uracil in the cytosol. deoxyuridine phosphorylase (EC 2.4.2.1, 2.4.2.2, 2.4.2.3), encoded by ECW_m4744 or ECW_m4746.
- Deoxyadenosine + Phosphate <-> 2 Deoxy D ribose 1 phosphate + Adenine in the cytosol. purine nucleoside phosphorylase Deoxyadenosine (EC 2.4.2.1), encoded by ECW_m4746.
- Deoxyguanosine + Phosphate <-> 2 Deoxy D ribose 1 phosphate + Guanine in the cytosol. purine nucleoside phosphorylase Deoxyguanosine (EC 2.4.2.1, 2.4.2.4), encoded by ECW_m4746.
- Phosphate + Thymidine <-> 2 Deoxy D ribose 1 phosphate + Thymine in the cytosol. thymidine phosphorylase (EC 2.4.2.2, 2.4.2.4), encoded by ECW_m4744.
- Guanine + H2O + H+ -> Ammonium + Xanthine in the cytosol. guanine deaminase (EC 3.5.4.3), encoded by ECW_m3136.
- Guanine + 5 Phospho alpha D ribose 1 diphosphate -> GMP + Diphosphate in the cytosol. guanine phosphoribosyltransferase (EC 2.4.2.22, 2.4.2.7, 2.4.2.8), encoded by ECW_m0352 or ECW_m0122.
- ATP + GMP <-> ADP + GDP in the cytosol. guanylate kinase GMPATP (EC 2.7.4.8), encoded by ECW_m3924.
- GMP + H2O -> Guanosine + Phosphate in the cytosol. 5 nucleotidase GMP (EC 3.1.3.5), encoded by ECW_m2950.
- ATP + Guanosine -> ADP + GMP + H+ in the cytosol. guanosine kinase (EC 2.7.1.73), encoded by ECW_m0549.
- Guanosine + Phosphate <-> Guanine + alpha D Ribose 1 phosphate in the cytosol. purine nucleoside phosphorylase Guanosine (EC 2.4.2.1, 2.4.2.15), encoded by ECW_m4746.
- Adenosine + Phosphate <-> Adenine + alpha D Ribose 1 phosphate in the cytosol. purine nucleoside phosphorylase Adenosine (EC 2.4.2.1), encoded by ECW_m4746.
- Adenine + 5 Phospho alpha D ribose 1 diphosphate -> AMP + Diphosphate in the cytosol. adenine phosphoribosyltransferase (EC 2.4.2.7, 2.4.2.8), encoded by ECW_m0541.
- Phosphate + Uridine <-> alpha D Ribose 1 phosphate + Uracil in the cytosol. pyrimidine nucleoside phosphorylase uracil (EC 2.4.2.2, 2.4.2.3), encoded by ECW_m4133.
- 5 Phospho alpha D ribose 1 diphosphate + Uracil -> Diphosphate + UMP in the cytosol. uracil phosphoribosyltransferase (EC 2.4.2.9), encoded by ECW_m2721.
- H2O + UMP -> Phosphate + Uridine in the cytosol. 5 nucleotidase UMP (EC 3.1.3.5), encoded by ECW_m4735 or ECW_m2950.
- GTP + Uridine -> GDP + H+ + UMP in the cytosol. uridine kinase GTPUridine (EC 2.7.1.48), encoded by ECW_m2225.
- ATP + UMP <-> ADP + UDP in the cytosol. UMP kinase (EC 2.7.4.14, 2.7.4.22, 2.7.4.4), encoded by ECW_m1020 or ECW_m0167.
- ATP + Inosine -> ADP + H+ + IMP in the cytosol. insosine kinase (EC 2.7.1.73), encoded by ECW_m0549.
- P1 P4 Bis 5' adenosyl tetraphosphate + H2O -> 2 ADP + 2 H+ in the cytosol. Ap4A hydrolase (EC 3.6.1.41), encoded by ECW_m0049.
- P1 P5 Bis 5' adenosyl pentaphosphate + H2O -> ADP + ATP + 2 H+ in the cytosol. Ap5A hydrolase (EC 3.6.1.61), encoded by ECW_m0049.
- ATP + H2O + H+ -> ITP + Ammonium in the cytosol. ATP amine hydrolysis spontaneous (EC 3.5.4.17, 3.5.4.18), spontaneous (no gene).
- AMP + ITP <-> ADP + IDP in the cytosol. adentylate kinase ITP, encoded by ECW_m0546.
- H2O + ITP -> H+ + IDP + Phosphate in the cytosol. nucleoside triphosphatase ITP (EC 3.6.1, 3.6.1.5), encoded by ECW_m4756 or ECW_m4523.
- H2O + ITP -> H+ + IMP + Diphosphate in the cytosol. Nucleoside triphosphate pyrophosphorylase itp (EC 3.6.1.-, 3.6.1.8, 3.6.1.9), encoded by ECW_m3212.
- CMP + H2O -> Cytosine + alpha D Ribose 5 phosphate in the cytosol. CMP nucleosidase (EC 3.2.2.10), no gene assigned.
- Cytosine + H2O + H+ -> Ammonium + Uracil in the cytosol. Cytosine deaminase (EC 3.5.4.1), encoded by ECW_m0415.
- ATP + CMP <-> ADP + CDP in the cytosol. cytidylate kinase CMP (EC 2.7.4.14, 2.7.4.25), encoded by ECW_m1020.
- ATP + CDP <-> ADP + CTP in the cytosol. nucleoside diphosphate kinase ATPCDP (EC 2.7.4.6), encoded by ECW_m0546 or ECW_m2743.
- CTP + H2O -> CDP + H+ + Phosphate in the cytosol. nucleoside triphosphatase CTP (EC 3.6.1.15, 3.6.1.5), encoded by ECW_m4523.
- CDP + Reduced thioredoxin -> dCDP + H2O + Oxidized thioredoxin in the cytosol. ribonucleoside diphosphate reductase CDP (EC 1.17.4.1), encoded by ((ECW_m2429 and ECW_m2430) and ECW_m2811) or ((ECW_m2429 and ECW_m2430) and ECW_m4079).
- ATP + dCMP <-> ADP + dCDP in the cytosol. cytidylate kinase dCMP (EC 2.7.4.13, 2.7.4.14, 2.7.4.25), encoded by ECW_m1020.
- ATP + dCDP <-> ADP + dCTP in the cytosol. nucleoside diphosphate kinase ATPdCDP (EC 2.7.4.6), encoded by ECW_m2743 or ECW_m0546.
- dCTP + H2O + H+ -> dUTP + Ammonium in the cytosol. dCTP deaminase (EC 3.5.4.13), encoded by ECW_m2224.
- dUTP + H2O -> dUMP + H+ + Diphosphate in the cytosol. dUTP diphosphatase (EC 3.6.1.-, 3.6.1.23, 3.6.1.9), encoded by ECW_m2442 or ECW_m3916.
- dUMP + H2O -> Deoxyuridine + Phosphate in the cytosol. 5 nucleotidase dUMP (EC 3.1.3.5, 3.1.3.89), encoded by ECW_m2480 or ECW_m2950 or ECW_m4735.
- ATP + Deoxyuridine -> ADP + dUMP + H+ in the cytosol. deoxyuridine kinase ATPDeoxyuridine (EC 2.7.1.145, 2.7.1.21), encoded by ECW_m1330.
- dUMP + 5 10 Methylenetetrahydrofolate -> 7 8 Dihydrofolate + dTMP in the cytosol. thymidylate synthase (EC 2.1.1.45), encoded by ECW_m3069.
- ATP + dTMP <-> ADP + dTDP in the cytosol. dTMP kinase (EC 2.7.4.12, 2.7.4.13, 2.7.4.9), encoded by ECW_m1206.
- ATP + dTDP <-> ADP + dTTP in the cytosol. nucleoside diphosphate kinase ATPdTDP (EC 2.7.4.6), encoded by ECW_m2743 or ECW_m0546.
- dTTP + H2O -> dTMP + H+ + Diphosphate in the cytosol. Nucleoside triphosphate pyrophosphorylase dttp (EC 3.6.1.19, 3.6.1.9), encoded by ECW_m2442 or ECW_m2990.
- dTMP + H2O -> Phosphate + Thymidine in the cytosol. 5 nucleotidase dTMP (EC 3.1.3.35, 3.1.3.5, 3.1.3.89), encoded by ECW_m2480 or ECW_m2950 or ECW_m4735.
- ATP + Thymidine -> ADP + dTMP + H+ in the cytosol. thymidine kinase ATPthymidine (EC 2.7.1.145, 2.7.1.21), encoded by ECW_m1330.
- ATP + dUMP <-> ADP + dUDP in the cytosol. uridylate kinase dUMP (EC 2.7.4.13, 2.7.4.4, 2.7.4.9), encoded by ECW_m0167.
- ATP + dUDP <-> ADP + dUTP in the cytosol. nucleoside diphosphate kinase ATPdUDP (EC 2.7.4.6), encoded by ECW_m0546 or ECW_m2743.
- dCTP + H2O -> dCMP + H+ + Diphosphate in the cytosol. Nucleoside triphosphate pyrophosphorylase dctp (EC 3.6.1.12, 3.6.1.65, 3.6.1.9), encoded by ECW_m2990 or ECW_m2442 or ECW_m1928.
- dCMP + H2O -> Deoxycytidine + Phosphate in the cytosol. 5 nucleotidase dCMP (EC 3.1.3.5, 3.1.3.89), encoded by ECW_m2950 or ECW_m2480.
- Deoxycytidine + H2O + H+ -> Deoxyuridine + Ammonium in the cytosol. deoxycytidine deaminase (EC 3.5.4.5), encoded by ECW_m2344.
- CDP + glutaredoxin reduced -> dCDP + glutaredoxin oxidized + H2O in the cytosol. ribonucleoside diphosphate reductase CDP glutaredoxin, encoded by (ECW_m1821 and (ECW_m2872 and ECW_m2873)) or (ECW_m1171 and (ECW_m2872 and ECW_m2873)) or (ECW_m0957 and (ECW_m2872 and ECW_m2873)) or (ECW_m3889 and (ECW_m2872 and ECW_m2873)).
- CTP + H2O -> CMP + H+ + Diphosphate in the cytosol. Nucleoside triphosphate pyrophosphorylase ctp (EC 3.6.1.65, 3.6.1.8, 3.6.1.9), encoded by ECW_m2990 or ECW_m1928.
- CTP + flavodoxin reduced -> dCTP + flavodoxin oxidized + H2O in the cytosol. ribonucleoside triphosphate reductase CTP flavodoxin, encoded by (ECW_m3148 and ECW_m4599) or (ECW_m0737 and ECW_m4276 and ECW_m4599 and ECW_m4598) or (ECW_m0737 and ECW_m4599) or (ECW_m3148 and ECW_m4276 and ECW_m4599 and ECW_m4598).
- P1 P4 Bis 5' guanosyl tetraphosphate + H2O -> 2 GDP + 2 H+ in the cytosol. Gp4G hydrolase, encoded by ECW_m0049.
- GTP + H2O + H+ -> Ammonium + XTP in the cytosol. GTP amine hydrolysis spontaneous, spontaneous (no gene).
- H2O + XTP -> H+ + Phosphate + XDP in the cytosol. nucleoside triphosphatase XTP (EC 3.6.1), encoded by ECW_m4756.
- H2O + XTP -> H+ + Diphosphate + Xanthosine 5' phosphate in the cytosol. Nucleoside triphosphate pyrophosphorylase xtp (EC 3.6.1.-, 3.6.1.66), encoded by ECW_m3212.
- ATP + GDP <-> ADP + GTP in the cytosol. nucleoside diphosphate kinase ATPGDP (EC 2.7.4.6), encoded by ECW_m0546 or ECW_m2743.
- ATP + UDP <-> ADP + UTP in the cytosol. nucleoside diphosphate kinase ATPUDP (EC 2.7.4.6), encoded by ECW_m0546 or ECW_m2743.
- H2O + UTP -> H+ + Diphosphate + UMP in the cytosol. Nucleoside triphosphate pyrophosphorylase utp (EC 3.6.1.8, 3.6.1.9), encoded by ECW_m2990.
- flavodoxin reduced + UTP -> dUTP + flavodoxin oxidized + H2O in the cytosol. ribonucleoside triphosphate reductase UTP flavodoxin, encoded by (ECW_m0737 and ECW_m4276 and ECW_m4599 and ECW_m4598) or (ECW_m3148 and ECW_m4599) or (ECW_m0737 and ECW_m4599) or (ECW_m3148 and ECW_m4276 and ECW_m4599 and ECW_m4598).
- ATP + H+ + Nicotinate D ribonucleotide <-> Deamino NAD+ + Diphosphate in the cytosol. nicotinate nucleotide adenylyltransferase (EC 2.7.7.1, 2.7.7.18), encoded by ECW_m0693.
- H2O + Xanthosine 5' phosphate -> Phosphate + Xanthosine in the periplasm. 5 nucleotidase XMP (EC 3.1.3.5), encoded by ECW_m0552 or ECW_m4420.
- H2O + IMP -> Inosine + Phosphate in the periplasm. 5 nucleotidase IMP (EC 3.1.3.5, 3.1.3.99), encoded by ECW_m4420 or ECW_m0552.
- dIMP + H2O -> Deoxyinosine + Phosphate in the periplasm. 5 nucleotidase dIMP periplasm, encoded by ECW_m0552 or ECW_m4420.
- dUMP + H2O -> Deoxyuridine + Phosphate in the periplasm. 5 nucleotidase dUMP (EC 3.1.3.5, 3.1.3.89), encoded by ECW_m0552 or ECW_m4420.
- H2O + UMP -> Phosphate + Uridine in the periplasm. 5 nucleotidase UMP (EC 3.1.3.5), encoded by ECW_m4420 or ECW_m0552.
- dCMP + H2O -> Deoxycytidine + Phosphate in the periplasm. 5 nucleotidase dCMP (EC 3.1.3.5, 3.1.3.89), encoded by ECW_m0552 or ECW_m4420.
- CMP + H2O -> Cytidine + Phosphate in the cytosol. 5 nucleotidase CMP (EC 3.1.3.5, 3.1.3.91), encoded by ECW_m2950.
- Cytidine + H2O + H+ -> Ammonium + Uridine in the cytosol. cytidine deaminase (EC 3.5.4.5), encoded by ECW_m2344.
- Cytidine + GTP -> CMP + GDP + H+ in the cytosol. cytidine kinase GTP (EC 2.7.1.213, 2.7.1.48), encoded by ECW_m2225.
- CMP + H2O -> Cytidine + Phosphate in the periplasm. 5 nucleotidase CMP (EC 3.1.3.5, 3.1.3.91), encoded by ECW_m4420 or ECW_m0552.
- dTMP + H2O -> Phosphate + Thymidine in the periplasm. 5 nucleotidase dTMP (EC 3.1.3.35, 3.1.3.5, 3.1.3.89), encoded by ECW_m0552 or ECW_m4420.
- dAMP + H2O -> Deoxyadenosine + Phosphate in the periplasm. 5 nucleotidase dAMP (EC 3.1.3.5, 3.1.3.89), encoded by ECW_m4420 or ECW_m0552.
- AMP + H2O -> Adenosine + Phosphate in the cytosol. 5 nucleotidase AMP (EC 3.1.3.5), encoded by ECW_m2950.
- Adenosine + H2O + H+ -> Inosine + Ammonium in the cytosol. Adenosine deaminase (EC 3.5.4.4), encoded by ECW_m1789.
- Adenosine + ATP -> ADP + AMP + H+ in the cytosol. adenosine kinase (EC 2.7.1.20, 2.7.1.74), encoded by ECW_m0546.
- AMP + H2O -> Adenosine + Phosphate in the periplasm. 5 nucleotidase AMP (EC 3.1.3.5), encoded by ECW_m0552 or ECW_m4420.
- dGMP + H2O -> Deoxyguanosine + Phosphate in the periplasm. 5 nucleotidase dGMP (EC 3.1.3.5, 3.1.3.89), encoded by ECW_m0552 or ECW_m4420.
- GMP + H2O -> Guanosine + Phosphate in the periplasm. 5 nucleotidase GMP (EC 3.1.3.5), encoded by ECW_m4420 or ECW_m0552.
- GTP + H2O -> GDP + H+ + Phosphate in the cytosol. nucleoside triphosphatase GTP (EC 3.6.1.15, 3.6.1.5, 3.6.5.1), encoded by ECW_m4523.
- GTP + H2O -> GDP + H+ + Phosphate in the periplasm. nucleoside triphosphatase GTP periplasm (EC 3.6.1.15, 3.6.1.5, 3.6.5.1), encoded by ECW_m1091.
- GTP + H2O -> GMP + H+ + Diphosphate in the cytosol. Nucleoside triphosphate pyrophosphorylase gtp (EC 3.6.1.-, 3.6.1.8, 3.6.1.9), encoded by ECW_m0098 or ECW_m2990.
- ATP + H2O -> AMP + H+ + Diphosphate in the cytosol. Nucleoside triphosphate pyrophosphorylase atp (EC 3.6.1.8, 3.6.1.9), encoded by ECW_m2990.
- GTP + H2O -> Guanosine + Inorganic triphosphate in the cytosol. Nucleoside triphosphate tripolyhydrolase, encoded by ECW_m0157.
- ADP + Reduced thioredoxin -> dADP + H2O + Oxidized thioredoxin in the cytosol. ribonucleoside diphosphate reductase ADP (EC 1.17.4.1), encoded by ((ECW_m2429 and ECW_m2430) and ECW_m4079) or ((ECW_m2429 and ECW_m2430) and ECW_m2811).
- ATP + dAMP <-> ADP + dADP in the cytosol. deoxyadenylate kinase (EC 2.7.4.11, 2.7.4.13, 2.7.4.3), encoded by ECW_m0546.
- ATP + dADP <-> ADP + dATP in the cytosol. nucleoside diphosphate kinase ATPdADP (EC 2.7.4.6), encoded by ECW_m2743 or ECW_m0546.
- dATP + H2O + H+ -> dITP + Ammonium in the cytosol. dATP amine hydrolysis spontaneous, spontaneous (no gene).
- dITP + H2O -> dIDP + H+ + Phosphate in the cytosol. nucleoside triphosphatase dITP, encoded by ECW_m4756.
- dITP + H2O -> dIMP + H+ + Diphosphate in the cytosol. Nucleoside triphosphate pyrophosphorylase ditp (EC 3.6.1.-, 3.6.1.66), encoded by ECW_m3212.
- dIMP + H2O -> Deoxyinosine + Phosphate in the cytosol. 5 nucleotidase dIMP, encoded by ECW_m2480 or ECW_m2950.
- dATP + H2O -> dAMP + H+ + Diphosphate in the cytosol. Nucleoside triphosphate pyrophosphorylase datp (EC 3.6.1.19, 3.6.1.9), encoded by ECW_m2990 or ECW_m2041.
- dAMP + H2O -> Deoxyadenosine + Phosphate in the cytosol. 5 nucleotidase dAMP (EC 3.1.3.5, 3.1.3.89), encoded by ECW_m2480 or ECW_m2950.
- Deoxyadenosine + H2O + H+ -> Deoxyinosine + Ammonium in the cytosol. Deoxyadenosine deaminase (EC 3.5.4.4), encoded by ECW_m1789.
- ADP + glutaredoxin reduced -> dADP + glutaredoxin oxidized + H2O in the cytosol. ribonucleoside diphosphate reductase ADP glutaredoxin, encoded by (ECW_m1821 and (ECW_m2872 and ECW_m2873)) or (ECW_m0957 and (ECW_m2872 and ECW_m2873)) or (ECW_m1171 and (ECW_m2872 and ECW_m2873)) or (ECW_m3889 and (ECW_m2872 and ECW_m2873)).
- GDP + Reduced thioredoxin -> dGDP + H2O + Oxidized thioredoxin in the cytosol. ribonucleoside diphosphate reductase GDP (EC 1.17.4.1), encoded by ((ECW_m2429 and ECW_m2430) and ECW_m2811) or ((ECW_m2429 and ECW_m2430) and ECW_m4079).
- ATP + dGMP <-> ADP + dGDP in the cytosol. deoxyguanylate kinase dGMPATP (EC 2.7.4.12, 2.7.4.13, 2.7.4.8), encoded by ECW_m3924.
- ATP + dGDP <-> ADP + dGTP in the cytosol. nucleoside diphosphate kinase ATPdGDP (EC 2.7.4.6), encoded by ECW_m2743 or ECW_m0546.
- dGTP + H2O -> dGMP + H+ + Diphosphate in the cytosol. Nucleoside triphosphate pyrophosphorylase dgtp (EC 3.6.1.-, 3.6.1.19, 3.6.1.9), encoded by ECW_m2990 or ECW_m0098.
- dGMP + H2O -> Deoxyguanosine + Phosphate in the cytosol. 5 nucleotidase dGMP (EC 3.1.3.5, 3.1.3.89), encoded by ECW_m2480 or ECW_m2950.
- dGTP + H2O -> Deoxyguanosine + Inorganic triphosphate in the cytosol. Nucleoside triphosphate tripolyhydrolase (EC 3.1.5.1), encoded by ECW_m0157.
- GDP + glutaredoxin reduced -> dGDP + glutaredoxin oxidized + H2O in the cytosol. ribonucleoside diphosphate reductase GDP glutaredoxin, encoded by (ECW_m3889 and (ECW_m2872 and ECW_m2873)) or (ECW_m1171 and (ECW_m2872 and ECW_m2873)) or (ECW_m1821 and (ECW_m2872 and ECW_m2873)) or (ECW_m0957 and (ECW_m2872 and ECW_m2873)).
- Reduced thioredoxin + UDP -> dUDP + H2O + Oxidized thioredoxin in the cytosol. ribonucleoside diphosphate reductase UDP (EC 1.17.4.1), encoded by ((ECW_m2429 and ECW_m2430) and ECW_m2811) or ((ECW_m2429 and ECW_m2430) and ECW_m4079).
- glutaredoxin reduced + UDP -> dUDP + glutaredoxin oxidized + H2O in the cytosol. ribonucleoside diphosphate reductase UDP glutaredoxin, encoded by (ECW_m1171 and (ECW_m2872 and ECW_m2873)) or (ECW_m3889 and (ECW_m2872 and ECW_m2873)) or (ECW_m1821 and (ECW_m2872 and ECW_m2873)) or (ECW_m0957 and (ECW_m2872 and ECW_m2873)).
- ATP + flavodoxin reduced -> dATP + flavodoxin oxidized + H2O in the cytosol. ribonucleoside triphosphate reductase ATP flavodoxin, encoded by (ECW_m3148 and ECW_m4276 and ECW_m4599 and ECW_m4598) or (ECW_m3148 and ECW_m4599) or (ECW_m0737 and ECW_m4599) or (ECW_m0737 and ECW_m4276 and ECW_m4599 and ECW_m4598).
- flavodoxin reduced + GTP -> dGTP + flavodoxin oxidized + H2O in the cytosol. ribonucleoside triphosphate reductase GTP flavodoxin, encoded by (ECW_m0737 and ECW_m4599) or (ECW_m3148 and ECW_m4599) or (ECW_m3148 and ECW_m4276 and ECW_m4599 and ECW_m4598) or (ECW_m0737 and ECW_m4276 and ECW_m4599 and ECW_m4598).

Subsystem: Nucleotide Salvage Pathway